A KEGG organism pathway
Organism: Brachybacterium sp. NBEC-018 (Prokaryotes > Bacteria > Actinomycetota > Brachybacterium)
Derived from the reference map by orthology, which does not show that the pathway is active here.
Only part of this genome's gene assignments is listed here.

## Reaction sequence 1
(1) D-Fructose 6-phosphate => D-Glucosamine 6-phosphate. L-Glutamine + D-Fructose 6-phosphate <=> L-Glutamate + D-Glucosamine 6-phosphate (R00768, EC 2.6.1.16). Catalysed by glutamine---fructose-6-phosphate transaminase (isomerizing): glmS (NLU66_08000).
(2) D-Glucosamine 6-phosphate => alpha-D-Glucosamine 1-phosphate. alpha-D-Glucosamine 1-phosphate <=> D-Glucosamine 6-phosphate (R02060, EC 5.4.2.10). Catalysed by phosphoglucosamine mutase: glmM (NLU66_07985).
(3) alpha-D-Glucosamine 1-phosphate => N-Acetyl-alpha-D-glucosamine 1-phosphate. Acetyl-CoA + alpha-D-Glucosamine 1-phosphate <=> CoA + N-Acetyl-alpha-D-glucosamine 1-phosphate (R05332, EC 2.3.1.157). Catalysed by bifunctional UDP-N-acetylglucosamine pyrophosphorylase / glucosamine-1-phosphate N-acetyltransferase: glmU (NLU66_13310).
(4) N-Acetyl-alpha-D-glucosamine 1-phosphate => UDP-N-acetyl-alpha-D-glucosamine. UTP + N-Acetyl-alpha-D-glucosamine 1-phosphate <=> Diphosphate + UDP-N-acetyl-alpha-D-glucosamine (R00416, EC 2.7.7.23). Catalysed by bifunctional UDP-N-acetylglucosamine pyrophosphorylase / glucosamine-1-phosphate N-acetyltransferase: glmU.

## Reaction sequence 2 (genes listed for only part of it)
(1) alpha-D-Glucose => alpha-D-Glucose 6-phosphate. ATP + alpha-D-Glucose <=> ADP + alpha-D-Glucose 6-phosphate (R01786, EC 2.7.1.2). Catalysed by glucokinase: NLU66_12880, NLU66_16065. Alternatively: Polyphosphate + alpha-D-Glucose <=> Polyphosphate + alpha-D-Glucose 6-phosphate (R02189, EC 2.7.1.63). Catalysed by polyphosphate glucokinase: NLU66_11600.
(2) alpha-D-Glucose 6-phosphate => D-Glucose 1-phosphate. D-Glucose 1-phosphate <=> alpha-D-Glucose 6-phosphate (R00959, EC 5.4.2.2). Catalysed by phosphoglucomutase: pgm (NLU66_16905).
(3) D-Glucose 1-phosphate => UDP-glucose. Reaction R00289.

## Reaction sequence 3
(1) UDP-N-acetyl-alpha-D-glucosamine <=> UDP-N-acetyl-D-mannosamine (R00420, EC 5.1.3.14). Catalysed by UDP-N-acetylglucosamine 2-epimerase (non-hydrolysing): wecB (NLU66_05580), wecB (NLU66_09190).
(2) UDP-N-acetyl-D-mannosamine => UDP-N-acetyl-D-mannosaminouronate. UDP-N-acetyl-D-mannosamine + 2 NAD+ + H2O <=> UDP-N-acetyl-D-mannosaminouronate + 2 NADH + 2 H+ (R03317, EC 1.1.1.336). Catalysed by UDP-N-acetyl-D-mannosaminuronic acid dehydrogenase: wecC (NLU66_05615).

## Reaction sequence 4
(1) UDP-glucose <=> UDP-alpha-D-galactose (R00291, EC 5.1.3.2). Catalysed by UDP-glucose 4-epimerase: galE (NLU66_15555).
(2) UDP-alpha-D-galactose <=> UDP-alpha-D-galactofuranose (R00505, EC 5.4.99.9). Catalysed by UDP-galactopyranose mutase: glf (NLU66_09240).

## Further reactions
dTDP-glucose => dTDP-4-oxo-6-deoxy-D-glucose. dTDP-glucose <=> dTDP-4-oxo-6-deoxy-D-glucose + H2O (R06513, EC 4.2.1.46). Catalysed by dTDP-glucose 4,6-dehydratase: rfbB (NLU66_05555).
D-Fructose 6-phosphate <=> D-Mannose 6-phosphate. D-Mannose 6-phosphate <=> D-Fructose 6-phosphate (R00772, EC 5.3.1.8). Catalysed by mannose-6-phosphate isomerase: manA (NLU66_04415).
alpha-D-Galactose => alpha-D-Galactose 1-phosphate. ATP + alpha-D-Galactose <=> ADP + alpha-D-Galactose 1-phosphate (R01092, EC 2.7.1.6). Catalysed by galactokinase: galK (NLU66_07580).
D-Glucose 1-phosphate => ADP-glucose. ATP + D-Glucose 1-phosphate <=> Diphosphate + ADP-glucose (R00948, EC 2.7.7.27). Catalysed by glucose-1-phosphate adenylyltransferase: glgC (NLU66_11960).
alpha-D-Glucose 6-phosphate <=> D-Fructose 6-phosphate (R13199, EC 5.3.1.9). Catalysed by glucose-6-phosphate isomerase: pgi (NLU66_14565).
UDP-glucose => UDP-6-sulfoquinovose. UDP-glucose + Sulfite <=> UDP-6-sulfoquinovose + H2O (R05775, EC 3.13.1.1). Catalysed by UDP-sulfoquinovose synthase: NLU66_06090.
UDP-L-arabinose <=> UDP-L-arabinofuranose (R09009, EC 5.4.99.9). Catalysed by UDP-galactopyranose mutase: glf.

The pathway described above: Biosynthesis of nucleotide sugars - Brachybacterium sp. NBEC-018
KEGG pathway brha01250
Class: Pathway map

## Modules complete in this genome
UDP-Glc biosynthesis, Glc => UDP-Glc (M00549)
dTDP-L-Rha biosynthesis, Glc-1P => dTDP-L-Rha (M00793)
UDP-GlcNAc biosynthesis, prokaryotes, Fru-6P => UDP-GlcNAc (M00909)
UDP-MurNAc biosynthesis, Fru-6P => UDP-MurNAc (M00995)
UDP-ManNAcA biosynthesis, UDP-GlcNAc => UDP-ManNAcA (M01014)
UDP-Galf biosynthesis, UDP-Glc => UDP-Galf (M01004)
GDP-Man biosynthesis, Fru-6P => GDP-Man (M01000)
